One subsystem of NT5040 (franciscozorrilla/melanie_screen_GEMs), a genome-scale metabolic model of an organism or community that the file does not name: 4 reactions and 9 genes.
The model file names no subsystems; reactions are grouped by the subsystem or pathway that their identifiers have in BiGG, VMH, KEGG or MetaCyc, so a group may be only a fragment of its pathway.

reaction | equation | compartment | EC | gene rule | PMID
L-arginine transport via ABC system | ATP [cytosol] + H2O [cytosol] + L-Arginine [extracellular space] => ADP [cytosol] + L-Arginine [cytosol] + H+ [cytosol] + Phosphate [cytosol] | several | 3.6.3.21 | NZ_DS499545_1_39 or (NZ_DS499529_1_1 and NZ_DS499529_1_3 and NZ_DS499545_1_38) | -
L-lysine transport via ABC system | ATP [cytosol] + H2O [cytosol] + L-Lysine [extracellular space] => ADP [cytosol] + H+ [cytosol] + L-Lysine [cytosol] + Phosphate [cytosol] | several | 3.6.3.21 | NZ_DS499545_1_39 | -
Raffinose transport via ABC system (import) | ATP [cytosol] + H2O [cytosol] + Raffinose [extracellular space] => ADP [cytosol] + H+ [cytosol] + Phosphate [cytosol] + Raffinose [cytosol] | several | - | NZ_DS499539_1_43 | -
L-threonine transport via ABC system | ATP [cytosol] + H2O [cytosol] + L-Threonine [extracellular space] => ADP [cytosol] + H+ [cytosol] + Phosphate [cytosol] + L-Threonine [cytosol] | several | - | NZ_DS499541_1_57 or (NZ_DS499541_1_55 and NZ_DS499541_1_56 and NZ_DS499541_1_57 and NZ_DS499541_1_58) | -

Genes: NZ_DS499545_1_39, NZ_DS499529_1_1, NZ_DS499529_1_3, NZ_DS499545_1_38, NZ_DS499539_1_43, NZ_DS499541_1_57, NZ_DS499541_1_55, NZ_DS499541_1_56, NZ_DS499541_1_58

Subsystem: ATP-driven transport